One subsystem of Model Exported from COBRA Toolbox (emilpaulitz/PCM), a genome-scale metabolic model of Arabidopsis thaliana: 7 reactions and 390 genes (part 2 of 2).

(continued) lcl_CM022219.1_prot_KAF7036491.1_2499 or lcl_CM022219.1_prot_KAF7040349.1_6464 or lcl_CM022220.1_prot_KAF7042851.1_1963 or lcl_CM022222.1_prot_KAF7053701.1_1990 or lcl_CM022224.1_prot_KAF7066142.1_3365 or lcl_CM022225.1_prot_KAF7069838.1_90 or lcl_CM022225.1_prot_KAF7075362.1_5833 or lcl_CM022225.1_prot_KAF7075386.1_5860 or psbM_GeneID:803142_photosystem_II_protein_M) and (lcl_CM022215.1_prot_KAF7009351.1_4147 or lcl_CM022216.1_prot_KAF7013045.1_259 or lcl_CM022228.1_prot_KAF7088376.1_940 or psbD_GeneID:803167_photosystem_II_protein_D2) and psbC_GeneID:803153_photosystem_II_44_kDa_protein and (lcl_CM022212.1_prot_KAF6990743.1_3952 or lcl_CM022212.1_prot_KAF6991708.1_4944 or lcl_CM022213.1_prot_KAF6993501.1_921 or lcl_CM022213.1_prot_KAF6994956.1_2416 or lcl_CM022216.1_prot_KAF7019762.1_7207 or lcl_CM022219.1_prot_KAF7040069.1_6172 or lcl_CM022222.1_prot_KAF7053702.1_1991 or lcl_CM022223.1_prot_KAF7062030.1_5868 or lcl_CM022225.1_prot_KAF7069839.1_91 or lcl_CM022225.1_prot_KAF7075385.1_5859 or psbZ_GeneID:803093_photosystem_II_protein_Z) and (lcl_CM022211.1_prot_KAF6983367.1_1904 or lcl_CM022211.1_prot_KAF6986170.1_4775 or lcl_CM022211.1_prot_KAF6986180.1_4786 or lcl_CM022213.1_prot_KAF6994834.1_2292 or lcl_CM022213.1_prot_KAF6994836.1_2294 or lcl_CM022213.1_prot_KAF6994839.1_2297 or lcl_CM022214.1_prot_KAF6999197.1_1079 or lcl_CM022219.1_prot_KAF7034664.1_607 or lcl_CM022219.1_prot_KAF7036451.1_2458 or lcl_CM022223.1_prot_KAF7057217.1_916 or lcl_CM022223.1_prot_KAF7061483.1_5304 or lcl_CM022224.1_prot_KAF7063377.1_515 or lcl_CM022225.1_prot_KAF7069864.1_117 or lcl_CM022225.1_prot_KAF7069881.1_135 or lcl_CM022225.1_prot_KAF7072555.1_2915 or lcl_CM022225.1_prot_KAF7076503.1_7009 or lcl_CM022228.1_prot_KAF7091499.1_4166 or lcl_CM022228.1_prot_KAF7091517.1_4184 or lcl_CM022230.1_prot_KAF7102099.1_2920 or lcl_CM022231.1_prot_KAF7108534.1_3114 or psbJ_GeneID:803152_photosystem_II_protein_J) and (lcl_CM022211.1_prot_KAF6983366.1_1903 or lcl_CM022211.1_prot_KAF6986169.1_4774 or lcl_CM022211.1_prot_KAF6986179.1_4785 or lcl_CM022212.1_prot_KAF6988289.1_1426 or lcl_CM022213.1_prot_KAF6996335.1_3822 or lcl_CM022213.1_prot_KAF6997152.1_4663 or lcl_CM022215.1_prot_KAF7006945.1_1676 or lcl_CM022216.1_prot_KAF7016114.1_3438 or lcl_CM022216.1_prot_KAF7016122.1_3446 or lcl_CM022216.1_prot_KAF7019379.1_6813 or lcl_CM022219.1_prot_KAF7034665.1_608 or lcl_CM022219.1_prot_KAF7035183.1_1143 or lcl_CM022223.1_prot_KAF7061484.1_5305 or lcl_CM022224.1_prot_KAF7067532.1_4803 or lcl_CM022225.1_prot_KAF7069855.1_107 or lcl_CM022225.1_prot_KAF7069863.1_116 or lcl_CM022225.1_prot_KAF7069880.1_134 or lcl_CM022225.1_prot_KAF7072554.1_2914 or lcl_CM022228.1_prot_KAF7091500.1_4167 or lcl_CM022228.1_prot_KAF7091518.1_4185 or psbL_GeneID:803189_photosystem_II_protein_L) and (lcl_CM022211.1_prot_KAF6983365.1_1902 or lcl_CM022211.1_prot_KAF6986168.1_4773 or lcl_CM022211.1_prot_KAF6986178.1_4784 or lcl_CM022213.1_prot_KAF6994835.1_2293 or lcl_CM022213.1_prot_KAF6994837.1_2295 or lcl_CM022213.1_prot_KAF6996336.1_3823 or lcl_CM022215.1_prot_KAF7008479.1_3254 or lcl_CM022216.1_prot_KAF7015940.1_3256 or lcl_CM022216.1_prot_KAF7016115.1_3439 or lcl_CM022219.1_prot_KAF7034666.1_609 or lcl_CM022225.1_prot_KAF7069854.1_106 or lcl_CM022225.1_prot_KAF7069879.1_133 or lcl_CM022225.1_prot_KAF7072553.1_2913 or lcl_CM022225.1_prot_KAF7072898.1_3268 or lcl_CM022228.1_prot_KAF7089038.1_1627 or lcl_CM022228.1_prot_KAF7089046.1_1636 or lcl_CM022228.1_prot_KAF7091501.1_4168 or lcl_CM022228.1_prot_KAF7091519.1_4186 or lcl_CM022230.1_prot_KAF7102098.1_2919 or psbF_GeneID:803192_photosystem_II_protein_VI) and (lcl_CM022211.1_prot_KAF6982734.1_1255 or lcl_CM022211.1_prot_KAF6983364.1_1901 or lcl_CM022211.1_prot_KAF6986167.1_4772 or lcl_CM022211.1_prot_KAF6986177.1_4783 or lcl_CM022212.1_prot_KAF6987655.1_775 or lcl_CM022213.1_prot_KAF6994840.1_2298 or lcl_CM022213.1_prot_KAF6996337.1_3824 or lcl_CM022215.1_prot_KAF7006944.1_1675 or lcl_CM022215.1_prot_KAF7007495.1_2247 or lcl_CM022215.1_prot_KAF7008734.1_3519 or lcl_CM022216.1_prot_KAF7013990.1_1236 or lcl_CM022216.1_prot_KAF7015528.1_2829 or lcl_CM022216.1_prot_KAF7016116.1_3440 or lcl_CM022216.1_prot_KAF7016123.1_3447 or lcl_CM022218.1_prot_KAF7027495.1_921 or lcl_CM022218.1_prot_KAF7028969.1_2459 or lcl_CM022218.1_prot_KAF7030230.1_3761 or lcl_CM022219.1_prot_1142 or lcl_CM022219.1_prot_KAF7034667.1_610 or lcl_CM022219.1_prot_KAF7036907.1_2920 or lcl_CM022219.1_prot_KAF7040092.1_6195 or lcl_CM022220.1_prot_KAF7042767.1_1877 or lcl_CM022221.1_prot_KAF7048694.1_1838 or lcl_CM022222.1_prot_KAF7053448.1_1724 or lcl_CM022223.1_prot_KAF7058892.1_2632 or lcl_CM022225.1_prot_KAF7069878.1_132 or lcl_CM022225.1_prot_KAF7072552.1_2912 or lcl_CM022226.1_prot_KAF7076948.1_250 or lcl_CM022227.1_prot_KAF7084651.1_2998 or lcl_CM022227.1_prot_KAF7084652.1_3000 or lcl_CM022227.1_prot_KAF7084654.1_3002 or lcl_CM022228.1_prot_KAF7091502.1_4169 or lcl_CM022228.1_prot_KAF7091520.1_4187 or lcl_CM022229.1_prot_KAF7093550.1_1147 or lcl_CM022229.1_prot_KAF7093556.1_1154 or lcl_CM022229.1_prot_KAF7095186.1_2819 or lcl_CM022229.1_prot_KAF7097078.1_4783 or lcl_CM022230.1_prot_KAF7099831.1_573 or lcl_CM022230.1_prot_KAF7102097.1_2918 or lcl_CM022230.1_prot_KAF7104937.1_5881 or lcl_CM022230.1_prot_KAF7105313.1_6274 or lcl_CM022231.1_prot_KAF7109170.1_3774 or lcl_CM022231.1_prot_KAF7109172.1_3777 or lcl_CM022231.1_prot_KAF7109174.1_3779 or psbE_GeneID:803176_photosystem_II_protein_V) and psbB_GeneID:803181_photosystem_II_47_kDa_protein and (lcl_CM022211.1_prot_KAF6986161.1_4766 or lcl_CM022213.1_prot_KAF6994338.1_1773 or lcl_CM022213.1_prot_KAF6995542.1_3018 or lcl_CM022213.1_prot_KAF6995544.1_3020 or lcl_CM022213.1_prot_KAF6995547.1_3023 or lcl_CM022219.1_prot_KAF7035180.1_1139 or lcl_CM022222.1_prot_KAF7052289.1_529 or lcl_CM022225.1_prot_KAF7069852.1_104 or lcl_CM022225.1_prot_KAF7072559.1_2919 or lcl_CM022225.1_prot_KAF7072565.1_2925 or lcl_CM022225.1_prot_KAF7076597.1_7105 or lcl_CM022229.1_prot_KAF7094252.1_1858 or lcl_CM022229.1_prot_KAF7095876.1_3546 or lcl_CM022230.1_prot_KAF7100596.1_1357 or lcl_CM022230.1_prot_KAF7100599.1_1360 or lcl_CM022230.1_prot_KAF7102090.1_2911 or psbT_GeneID:803143_photosystem_II_protein_T) and (lcl_CM022211.1_prot_KAF6983107.1_1635 or lcl_CM022211.1_prot_KAF6986160.1_4765 or lcl_CM022213.1_prot_KAF6994337.1_1772 or lcl_CM022213.1_prot_KAF6995543.1_3019 or lcl_CM022216.1_prot_KAF7015332.1_2620 or lcl_CM022219.1_prot_KAF7035179.1_1138 or lcl_CM022222.1_prot_KAF7052275.1_515 or lcl_CM022222.1_prot_KAF7052290.1_530 or lcl_CM022225.1_prot_KAF7069859.1_111 or lcl_CM022225.1_prot_KAF7072560.1_2920 or lcl_CM022225.1_prot_KAF7072566.1_2926 or lcl_CM022225.1_prot_KAF7076598.1_7106 or lcl_CM022229.1_prot_KAF7094251.1_1857 or lcl_CM022229.1_prot_KAF7095875.1_3545 or lcl_CM022230.1_prot_KAF7102089.1_2910 or psbN_GeneID:803154_photosystem_II_protein_N) and (lcl_CM022211.1_prot_KAF6986159.1_4764 or lcl_CM022212.1_prot_KAF6987846.1_973 or lcl_CM022212.1_prot_KAF6987847.1_974 or lcl_CM022219.1_prot_KAF7034422.1_345 or lcl_CM022222.1_prot_KAF7052291.1_531 or lcl_CM022225.1_prot_KAF7069851.1_103 or lcl_CM022225.1_prot_KAF7069858.1_110 or lcl_CM022225.1_prot_KAF7072561.1_2921 or lcl_CM022225.1_prot_KAF7076599.1_7107 or lcl_CM022230.1_prot_KAF7102088.1_2909 or psbH_GeneID:803164_photosystem_II_protein_H) and PSBP-1 and (lcl_CM022217.1_prot_KAF7024816.1_4946 or lcl_CM022218.1_prot_KAF7031798.1_5380 or lcl_CM022219.1_prot_KAF7038812.1_4876) and PSBY and PSBR and PSBX and PSBW and PSBTN and PSBQA and PSBO1)
   KEGG R09503; MetaNetX MNXR112923

4. Plastoquinol:oxidized-plastocyanin oxidoreductase, EC 7.1.1.6
   2 H+, proton [chloroplast] + 2 Oxidized plastocyanin [chloroplast] + Plastoquinol-9 [chloroplast] => 2 Reduced plastocyanin [chloroplast] + Plastoquinone-9 [chloroplast] + 4 H+, proton [thylakoidLumen]
   KEGG R08409

5. photosystem I, EC 1.97.1.12
   Oxidized ferredoxin + Photon + Reduced plastocyanin => Reduced ferredoxin + Oxidized plastocyanin  (chloroplast)
   Genes: ((lcl_CM022218.1_prot_KAF7028949.1_2438 or psaB_GeneID:803182_photosystem_I_P700_chlorophyll_a_apoprotein_A2) and (lcl_CM022212.1_prot_KAF6988914.1_2058 or lcl_CM022212.1_prot_KAF6988915.1_2059 or lcl_CM022213.1_prot_KAF6994852.1_2311 or lcl_CM022218.1_prot_KAF7028950.1_2439 or lcl_CM022225.1_prot_KAF7069888.1_142 or lcl_CM022227.1_prot_KAF7084291.1_2613 or lcl_CM022227.1_prot_KAF7084672.1_3021 or psaA_GeneID:803163_photosystem_I_P700_chlorophyll_a_apoprotein_A1) and (lcl_CM022211.1_prot_KAF6986171.1_4776 or lcl_CM022211.1_prot_KAF6986181.1_4787 or lcl_CM022213.1_prot_KAF6994833.1_2291 or lcl_CM022214.1_prot_KAF7003784.1_5810 or lcl_CM022214.1_prot_KAF7003790.1_5817 or lcl_CM022216.1_prot_KAF7019885.1_7337 or lcl_CM022217.1_prot_KAF7024370.1_4486 or lcl_CM022217.1_prot_KAF7024378.1_4494 or lcl_CM022225.1_prot_KAF7069866.1_119 or lcl_CM022226.1_prot_KAF7078799.1_2159 or lcl_CM022228.1_prot_KAF7091498.1_4165 or lcl_CM022228.1_prot_KAF7091516.1_4183 or psaI_GeneID:803175_photosystem_I_subunit_VIII) and (lcl_CM022211.1_prot_KAF6986163.1_4768 or lcl_CM022212.1_prot_KAF6989302.1_2472 or lcl_CM022213.1_prot_KAF6996340.1_3827 or lcl_CM022213.1_prot_KAF6997914.1_5441 or lcl_CM022222.1_prot_KAF7052287.1_527 or lcl_CM022225.1_prot_KAF7069861.1_114 or lcl_CM022225.1_prot_KAF7069874.1_128 or lcl_CM022225.1_prot_KAF7071702.1_2035 or lcl_CM022228.1_prot_KAF7091505.1_4172 or lcl_CM022228.1_prot_KAF7091523.1_4190 or lcl_CM022230.1_prot_KAF7102094.1_2915 or psaJ_GeneID:803186_photosystem_I_subunit_IX) and (lcl_CM022212.1_prot_KAF6987926.1_1055 or lcl_CM022213.1_prot_KAF6994952.1_2412 or lcl_CM022213.1_prot_KAF6994955.1_2415 or lcl_CM022216.1_prot_KAF7013733.1_966 or lcl_CM022218.1_prot_KAF7028959.1_2448 or lcl_CM022218.1_prot_KAF7029308.1_2804 or lcl_CM022223.1_prot_KAF7059574.1_3327 or lcl_CM022224.1_prot_KAF7065816.1_3032 or lcl_CM022224.1_prot_KAF7066001.1_3224 or lcl_CM022225.1_prot_KAF7076504.1_7010 or psaC_GeneID:803185_photosystem_I_subunit_VII) and (lcl_CM022223.1_prot_KAF7061691.1_5521 or lcl_CM022223.1_prot_KAF7061697.1_5527 or lcl_CM022224.1_prot_KAF7068498.1_5800 or lcl_CM022225.1_prot_KAF7075490.1_5968) and PSAO and PSAK and PSAF and PSAH2 and PSAG and PSAE-2 and PSI-P and PSAL and PSAN) or ((lcl_CM022218.1_prot_KAF7028949.1_2438 or psaB_GeneID:803182_photosystem_I_P700_chlorophyll_a_apoprotein_A2) and (lcl_CM022212.1_prot_KAF6988914.1_2058 or lcl_CM022212.1_prot_KAF6988915.1_2059 or lcl_CM022213.1_prot_KAF6994852.1_2311 or lcl_CM022218.1_prot_KAF7028950.1_2439 or lcl_CM022225.1_prot_KAF7069888.1_142 or lcl_CM022227.1_prot_KAF7084291.1_2613 or lcl_CM022227.1_prot_KAF7084672.1_3021 or psaA_GeneID:803163_photosystem_I_P700_chlorophyll_a_apoprotein_A1) and (lcl_CM022211.1_prot_KAF6986171.1_4776 or lcl_CM022211.1_prot_KAF6986181.1_4787 or lcl_CM022213.1_prot_KAF6994833.1_2291 or lcl_CM022214.1_prot_KAF7003784.1_5810 or lcl_CM022214.1_prot_KAF7003790.1_5817 or lcl_CM022216.1_prot_KAF7019885.1_7337 or lcl_CM022217.1_prot_KAF7024370.1_4486 or lcl_CM022217.1_prot_KAF7024378.1_4494 or lcl_CM022225.1_prot_KAF7069866.1_119 or lcl_CM022226.1_prot_KAF7078799.1_2159 or lcl_CM022228.1_prot_KAF7091498.1_4165 or lcl_CM022228.1_prot_KAF7091516.1_4183 or psaI_GeneID:803175_photosystem_I_subunit_VIII) and (lcl_CM022211.1_prot_KAF6986163.1_4768 or lcl_CM022212.1_prot_KAF6989302.1_2472 or lcl_CM022213.1_prot_KAF6996340.1_3827 or lcl_CM022213.1_prot_KAF6997914.1_5441 or lcl_CM022222.1_prot_KAF7052287.1_527 or lcl_CM022225.1_prot_KAF7069861.1_114 or lcl_CM022225.1_prot_KAF7069874.1_128 or lcl_CM022225.1_prot_KAF7071702.1_2035 or lcl_CM022228.1_prot_KAF7091505.1_4172 or lcl_CM022228.1_prot_KAF7091523.1_4190 or lcl_CM022230.1_prot_KAF7102094.1_2915 or psaJ_GeneID:803186_photosystem_I_subunit_IX) and (lcl_CM022212.1_prot_KAF6987926.1_1055 or lcl_CM022213.1_prot_KAF6994952.1_2412 or lcl_CM022213.1_prot_KAF6994955.1_2415 or lcl_CM022216.1_prot_KAF7013733.1_966 or lcl_CM022218.1_prot_KAF7028959.1_2448 or lcl_CM022218.1_prot_KAF7029308.1_2804 or lcl_CM022223.1_prot_KAF7059574.1_3327 or lcl_CM022224.1_prot_KAF7065816.1_3032 or lcl_CM022224.1_prot_KAF7066001.1_3224 or lcl_CM022225.1_prot_KAF7076504.1_7010 or psaC_GeneID:803185_photosystem_I_subunit_VII) and (lcl_CM022223.1_prot_KAF7061691.1_5521 or lcl_CM022223.1_prot_KAF7061697.1_5527 or lcl_CM022224.1_prot_KAF7068498.1_5800 or lcl_CM022225.1_prot_KAF7075490.1_5968) and PSAO and PSAK and PSAF and PSAG and PSAE-2 and PSI-P and PSAH-1 and PSAL and PSAN) or ((lcl_CM022218.1_prot_KAF7028949.1_2438 or psaB_GeneID:803182_photosystem_I_P700_chlorophyll_a_apoprotein_A2) and (lcl_CM022212.1_prot_KAF6988914.1_2058 or lcl_CM022212.1_prot_KAF6988915.1_2059 or lcl_CM022213.1_prot_KAF6994852.1_2311 or lcl_CM022218.1_prot_KAF7028950.1_2439 or lcl_CM022225.1_prot_KAF7069888.1_142 or lcl_CM022227.1_prot_KAF7084291.1_2613 or lcl_CM022227.1_prot_KAF7084672.1_3021 or psaA_GeneID:803163_photosystem_I_P700_chlorophyll_a_apoprotein_A1) and (lcl_CM022211.1_prot_KAF6986171.1_4776 or lcl_CM022211.1_prot_KAF6986181.1_4787 or lcl_CM022213.1_prot_KAF6994833.1_2291 or lcl_CM022214.1_prot_KAF7003784.1_5810 or lcl_CM022214.1_prot_KAF7003790.1_5817 or lcl_CM022216.1_prot_KAF7019885.1_7337 or lcl_CM022217.1_prot_KAF7024370.1_4486 or lcl_CM022217.1_prot_KAF7024378.1_4494 or lcl_CM022225.1_prot_KAF7069866.1_119 or lcl_CM022226.1_prot_KAF7078799.1_2159 or lcl_CM022228.1_prot_KAF7091498.1_4165 or lcl_CM022228.1_prot_KAF7091516.1_4183 or psaI_GeneID:803175_photosystem_I_subunit_VIII) and (lcl_CM022211.1_prot_KAF6986163.1_4768 or lcl_CM022212.1_prot_KAF6989302.1_2472 or lcl_CM022213.1_prot_KAF6996340.1_3827 or lcl_CM022213.1_prot_KAF6997914.1_5441 or lcl_CM022222.1_prot_KAF7052287.1_527 or lcl_CM022225.1_prot_KAF7069861.1_114 or lcl_CM022225.1_prot_KAF7069874.1_128 or lcl_CM022225.1_prot_KAF7071702.1_2035 or lcl_CM022228.1_prot_KAF7091505.1_4172 or lcl_CM022228.1_prot_KAF7091523.1_4190 or lcl_CM022230.1_prot_KAF7102094.1_2915 or psaJ_GeneID:803186_photosystem_I_subunit_IX) and (lcl_CM022212.1_prot_KAF6987926.1_1055 or lcl_CM022213.1_prot_KAF6994952.1_2412 or lcl_CM022213.1_prot_KAF6994955.1_2415 or lcl_CM022216.1_prot_KAF7013733.1_966 or lcl_CM022218.1_prot_KAF7028959.1_2448 or lcl_CM022218.1_prot_KAF7029308.1_2804 or lcl_CM022223.1_prot_KAF7059574.1_3327 or lcl_CM022224.1_prot_KAF7065816.1_3032 or lcl_CM022224.1_prot_KAF7066001.1_3224 or lcl_CM022225.1_prot_KAF7076504.1_7010 or psaC_GeneID:803185_photosystem_I_subunit_VII) and (lcl_CM022223.1_prot_KAF7061691.1_5521 or lcl_CM022223.1_prot_KAF7061697.1_5527 or lcl_CM022224.1_prot_KAF7068498.1_5800 or lcl_CM022225.1_prot_KAF7075490.1_5968) and PSAO and PSAK and PSAF and PSAH2 and PSAG and PSI-P and PSAL and PSAE-1 and PSAN) or ((lcl_CM022218.1_prot_KAF7028949.1_2438 or psaB_GeneID:803182_photosystem_I_P700_chlorophyll_a_apoprotein_A2) and (lcl_CM022212.1_prot_KAF6988914.1_2058 or lcl_CM022212.1_prot_KAF6988915.1_2059 or lcl_CM022213.1_prot_KAF6994852.1_2311 or lcl_CM022218.1_prot_KAF7028950.1_2439 or lcl_CM022225.1_prot_KAF7069888.1_142 or lcl_CM022227.1_prot_KAF7084291.1_2613 or lcl_CM022227.1_prot_KAF7084672.1_3021 or psaA_GeneID:803163_photosystem_I_P700_chlorophyll_a_apoprotein_A1) and (lcl_CM022211.1_prot_KAF6986171.1_4776 or lcl_CM022211.1_prot_KAF6986181.1_4787 or lcl_CM022213.1_prot_KAF6994833.1_2291 or lcl_CM022214.1_prot_KAF7003784.1_5810 or lcl_CM022214.1_prot_KAF7003790.1_5817 or lcl_CM022216.1_prot_KAF7019885.1_7337 or lcl_CM022217.1_prot_KAF7024370.1_4486 or lcl_CM022217.1_prot_KAF7024378.1_4494 or lcl_CM022225.1_prot_KAF7069866.1_119 or lcl_CM022226.1_prot_KAF7078799.1_2159 or lcl_CM022228.1_prot_KAF7091498.1_4165 or lcl_CM022228.1_prot_KAF7091516.1_4183 or psaI_GeneID:803175_photosystem_I_subunit_VIII) and (lcl_CM022211.1_prot_KAF6986163.1_4768 or lcl_CM022212.1_prot_KAF6989302.1_2472 or lcl_CM022213.1_prot_KAF6996340.1_3827 or lcl_CM022213.1_prot_KAF6997914.1_5441 or lcl_CM022222.1_prot_KAF7052287.1_527 or lcl_CM022225.1_prot_KAF7069861.1_114 or lcl_CM022225.1_prot_KAF7069874.1_128 or lcl_CM022225.1_prot_KAF7071702.1_2035 or lcl_CM022228.1_prot_KAF7091505.1_4172 or lcl_CM022228.1_prot_KAF7091523.1_4190 or lcl_CM022230.1_prot_KAF7102094.1_2915 or psaJ_GeneID:803186_photosystem_I_subunit_IX) and (lcl_CM022212.1_prot_KAF6987926.1_1055 or lcl_CM022213.1_prot_KAF6994952.1_2412 or lcl_CM022213.1_prot_KAF6994955.1_2415 or lcl_CM022216.1_prot_KAF7013733.1_966 or lcl_CM022218.1_prot_KAF7028959.1_2448 or lcl_CM022218.1_prot_KAF7029308.1_2804 or lcl_CM022223.1_prot_KAF7059574.1_3327 or lcl_CM022224.1_prot_KAF7065816.1_3032 or lcl_CM022224.1_prot_KAF7066001.1_3224 or lcl_CM022225.1_prot_KAF7076504.1_7010 or psaC_GeneID:803185_photosystem_I_subunit_VII) and PSAO and PSAK and PSAF and PSAH2 and PSAG and PSAE-2 and PSI-P and (lcl_CM022223.1_prot_KAF7061691.1_5521 or lcl_CM022223.1_prot_KAF7061697.1_5527 or lcl_CM022224.1_prot_KAF7068498.1_5800 or lcl_CM022225.1_prot_KAF7075490.1_5968) and PSAL and PSAN) or ((lcl_CM022218.1_prot_KAF7028949.1_2438 or psaB_GeneID:803182_photosystem_I_P700_chlorophyll_a_apoprotein_A2) and (lcl_CM022212.1_prot_KAF6988914.1_2058 or lcl_CM022212.1_prot_KAF6988915.1_2059 or lcl_CM022213.1_prot_KAF6994852.1_2311 or lcl_CM022218.1_prot_KAF7028950.1_2439 or lcl_CM022225.1_prot_KAF7069888.1_142 or lcl_CM022227.1_prot_KAF7084291.1_2613 or lcl_CM022227.1_prot_KAF7084672.1_3021 or psaA_GeneID:803163_photosystem_I_P700_chlorophyll_a_apoprotein_A1) and (lcl_CM022211.1_prot_KAF6986171.1_4776 or lcl_CM022211.1_prot_KAF6986181.1_4787 or lcl_CM022213.1_prot_KAF6994833.1_2291 or lcl_CM022214.1_prot_KAF7003784.1_5810 or lcl_CM022214.1_prot_KAF7003790.1_5817 or lcl_CM022216.1_prot_KAF7019885.1_7337 or lcl_CM022217.1_prot_KAF7024370.1_4486 or lcl_CM022217.1_prot_KAF7024378.1_4494 or lcl_CM022225.1_prot_KAF7069866.1_119 or lcl_CM022226.1_prot_KAF7078799.1_2159 or lcl_CM022228.1_prot_KAF7091498.1_4165 or lcl_CM022228.1_prot_KAF7091516.1_4183 or psaI_GeneID:803175_photosystem_I_subunit_VIII) and (lcl_CM022211.1_prot_KAF6986163.1_4768 or lcl_CM022212.1_prot_KAF6989302.1_2472 or lcl_CM022213.1_prot_KAF6996340.1_3827 or lcl_CM022213.1_prot_KAF6997914.1_5441 or lcl_CM022222.1_prot_KAF7052287.1_527 or lcl_CM022225.1_prot_KAF7069861.1_114 or lcl_CM022225.1_prot_KAF7069874.1_128 or lcl_CM022225.1_prot_KAF7071702.1_2035 or lcl_CM022228.1_prot_KAF7091505.1_4172 or lcl_CM022228.1_prot_KAF7091523.1_4190 or lcl_CM022230.1_prot_KAF7102094.1_2915 or psaJ_GeneID:803186_photosystem_I_subunit_IX) and (lcl_CM022212.1_prot_KAF6987926.1_1055 or lcl_CM022213.1_prot_KAF6994952.1_2412 or lcl_CM022213.1_prot_KAF6994955.1_2415 or lcl_CM022216.1_prot_KAF7013733.1_966 or lcl_CM022218.1_prot_KAF7028959.1_2448 or lcl_CM022218.1_prot_KAF7029308.1_2804 or lcl_CM022223.1_prot_KAF7059574.1_3327 or lcl_CM022224.1_prot_KAF7065816.1_3032 or lcl_CM022224.1_prot_KAF7066001.1_3224 or lcl_CM022225.1_prot_KAF7076504.1_7010 or psaC_GeneID:803185_photosystem_I_subunit_VII) and (lcl_CM022223.1_prot_KAF7061691.1_5521 or lcl_CM022223.1_prot_KAF7061697.1_5527 or lcl_CM022224.1_prot_KAF7068498.1_5800 or lcl_CM022225.1_prot_KAF7075490.1_5968) and PSAO and PSAK and PSAF and PSAG and PSI-P and PSAH-1 and PSAL and PSAE-1 and PSAN) or ((lcl_CM022218.1_prot_KAF7028949.1_2438 or psaB_GeneID:803182_photosystem_I_P700_chlorophyll_a_apoprotein_A2) and (lcl_CM022212.1_prot_KAF6988914.1_2058 or lcl_CM022212.1_prot_KAF6988915.1_2059 or lcl_CM022213.1_prot_KAF6994852.1_2311 or lcl_CM022218.1_prot_KAF7028950.1_2439 or lcl_CM022225.1_prot_KAF7069888.1_142 or lcl_CM022227.1_prot_KAF7084291.1_2613 or lcl_CM022227.1_prot_KAF7084672.1_3021 or psaA_GeneID:803163_photosystem_I_P700_chlorophyll_a_apoprotein_A1) and (lcl_CM022211.1_prot_KAF6986171.1_4776 or lcl_CM022211.1_prot_KAF6986181.1_4787 or lcl_CM022213.1_prot_KAF6994833.1_2291 or lcl_CM022214.1_prot_KAF7003784.1_5810 or lcl_CM022214.1_prot_KAF7003790.1_5817 or lcl_CM022216.1_prot_KAF7019885.1_7337 or lcl_CM022217.1_prot_KAF7024370.1_4486 or lcl_CM022217.1_prot_KAF7024378.1_4494 or lcl_CM022225.1_prot_KAF7069866.1_119 or lcl_CM022226.1_prot_KAF7078799.1_2159 or lcl_CM022228.1_prot_KAF7091498.1_4165 or lcl_CM022228.1_prot_KAF7091516.1_4183 or psaI_GeneID:803175_photosystem_I_subunit_VIII) and (lcl_CM022211.1_prot_KAF6986163.1_4768 or lcl_CM022212.1_prot_KAF6989302.1_2472 or lcl_CM022213.1_prot_KAF6996340.1_3827 or lcl_CM022213.1_prot_KAF6997914.1_5441 or lcl_CM022222.1_prot_KAF7052287.1_527 or lcl_CM022225.1_prot_KAF7069861.1_114 or lcl_CM022225.1_prot_KAF7069874.1_128 or lcl_CM022225.1_prot_KAF7071702.1_2035 or lcl_CM022228.1_prot_KAF7091505.1_4172 or lcl_CM022228.1_prot_KAF7091523.1_4190 or lcl_CM022230.1_prot_KAF7102094.1_2915 or psaJ_GeneID:803186_photosystem_I_subunit_IX) and (lcl_CM022212.1_prot_KAF6987926.1_1055 or lcl_CM022213.1_prot_KAF6994952.1_2412 or lcl_CM022213.1_prot_KAF6994955.1_2415 or lcl_CM022216.1_prot_KAF7013733.1_966 or lcl_CM022218.1_prot_KAF7028959.1_2448 or lcl_CM022218.1_prot_KAF7029308.1_2804 or lcl_CM022223.1_prot_KAF7059574.1_3327 or lcl_CM022224.1_prot_KAF7065816.1_3032 or lcl_CM022224.1_prot_KAF7066001.1_3224 or lcl_CM022225.1_prot_KAF7076504.1_7010 or psaC_GeneID:803185_photosystem_I_subunit_VII) and PSAO and PSAK and PSAF and PSAG and PSAE-2 and PSI-P and PSAH-1 and (lcl_CM022223.1_prot_KAF7061691.1_5521 or lcl_CM022223.1_prot_KAF7061697.1_5527 or lcl_CM022224.1_prot_KAF7068498.1_5800 or lcl_CM022225.1_prot_KAF7075490.1_5968) and PSAL and PSAN) or ((lcl_CM022218.1_prot_KAF7028949.1_2438 or psaB_GeneID:803182_photosystem_I_P700_chlorophyll_a_apoprotein_A2) and (lcl_CM022212.1_prot_KAF6988914.1_2058 or lcl_CM022212.1_prot_KAF6988915.1_2059 or lcl_CM022213.1_prot_KAF6994852.1_2311 or lcl_CM022218.1_prot_KAF7028950.1_2439 or lcl_CM022225.1_prot_KAF7069888.1_142 or lcl_CM022227.1_prot_KAF7084291.1_2613 or lcl_CM022227.1_prot_KAF7084672.1_3021 or psaA_GeneID:803163_photosystem_I_P700_chlorophyll_a_apoprotein_A1) and (lcl_CM022211.1_prot_KAF6986171.1_4776 or lcl_CM022211.1_prot_KAF6986181.1_4787 or lcl_CM022213.1_prot_KAF6994833.1_2291 or lcl_CM022214.1_prot_KAF7003784.1_5810 or lcl_CM022214.1_prot_KAF7003790.1_5817 or lcl_CM022216.1_prot_KAF7019885.1_7337 or lcl_CM022217.1_prot_KAF7024370.1_4486 or lcl_CM022217.1_prot_KAF7024378.1_4494 or lcl_CM022225.1_prot_KAF7069866.1_119 or lcl_CM022226.1_prot_KAF7078799.1_2159 or lcl_CM022228.1_prot_KAF7091498.1_4165 or lcl_CM022228.1_prot_KAF7091516.1_4183 or psaI_GeneID:803175_photosystem_I_subunit_VIII) and (lcl_CM022211.1_prot_KAF6986163.1_4768 or lcl_CM022212.1_prot_KAF6989302.1_2472 or lcl_CM022213.1_prot_KAF6996340.1_3827 or lcl_CM022213.1_prot_KAF6997914.1_5441 or lcl_CM022222.1_prot_KAF7052287.1_527 or lcl_CM022225.1_prot_KAF7069861.1_114 or lcl_CM022225.1_prot_KAF7069874.1_128 or lcl_CM022225.1_prot_KAF7071702.1_2035 or lcl_CM022228.1_prot_KAF7091505.1_4172 or lcl_CM022228.1_prot_KAF7091523.1_4190 or lcl_CM022230.1_prot_KAF7102094.1_2915 or psaJ_GeneID:803186_photosystem_I_subunit_IX) and (lcl_CM022212.1_prot_KAF6987926.1_1055 or lcl_CM022213.1_prot_KAF6994952.1_2412 or lcl_CM022213.1_prot_KAF6994955.1_2415 or lcl_CM022216.1_prot_KAF7013733.1_966 or lcl_CM022218.1_prot_KAF7028959.1_2448 or lcl_CM022218.1_prot_KAF7029308.1_2804 or lcl_CM022223.1_prot_KAF7059574.1_3327 or lcl_CM022224.1_prot_KAF7065816.1_3032 or lcl_CM022224.1_prot_KAF7066001.1_3224 or lcl_CM022225.1_prot_KAF7076504.1_7010 or psaC_GeneID:803185_photosystem_I_subunit_VII) and PSAO and PSAK and PSAF and PSAH2 and PSAG and PSI-P and (lcl_CM022223.1_prot_KAF7061691.1_5521 or lcl_CM022223.1_prot_KAF7061697.1_5527 or lcl_CM022224.1_prot_KAF7068498.1_5800 or lcl_CM022225.1_prot_KAF7075490.1_5968) and PSAL and PSAE-1 and PSAN) or ((lcl_CM022218.1_prot_KAF7028949.1_2438 or psaB_GeneID:803182_photosystem_I_P700_chlorophyll_a_apoprotein_A2) and (lcl_CM022212.1_prot_KAF6988914.1_2058 or lcl_CM022212.1_prot_KAF6988915.1_2059 or lcl_CM022213.1_prot_KAF6994852.1_2311 or lcl_CM022218.1_prot_KAF7028950.1_2439 or lcl_CM022225.1_prot_KAF7069888.1_142 or lcl_CM022227.1_prot_KAF7084291.1_2613 or lcl_CM022227.1_prot_KAF7084672.1_3021 or psaA_GeneID:803163_photosystem_I_P700_chlorophyll_a_apoprotein_A1) and (lcl_CM022211.1_prot_KAF6986171.1_4776 or lcl_CM022211.1_prot_KAF6986181.1_4787 or lcl_CM022213.1_prot_KAF6994833.1_2291 or lcl_CM022214.1_prot_KAF7003784.1_5810 or lcl_CM022214.1_prot_KAF7003790.1_5817 or lcl_CM022216.1_prot_KAF7019885.1_7337 or lcl_CM022217.1_prot_KAF7024370.1_4486 or lcl_CM022217.1_prot_KAF7024378.1_4494 or lcl_CM022225.1_prot_KAF7069866.1_119 or lcl_CM022226.1_prot_KAF7078799.1_2159 or lcl_CM022228.1_prot_KAF7091498.1_4165 or lcl_CM022228.1_prot_KAF7091516.1_4183 or psaI_GeneID:803175_photosystem_I_subunit_VIII) and (lcl_CM022211.1_prot_KAF6986163.1_4768 or lcl_CM022212.1_prot_KAF6989302.1_2472 or lcl_CM022213.1_prot_KAF6996340.1_3827 or lcl_CM022213.1_prot_KAF6997914.1_5441 or lcl_CM022222.1_prot_KAF7052287.1_527 or lcl_CM022225.1_prot_KAF7069861.1_114 or lcl_CM022225.1_prot_KAF7069874.1_128 or lcl_CM022225.1_prot_KAF7071702.1_2035 or lcl_CM022228.1_prot_KAF7091505.1_4172 or lcl_CM022228.1_prot_KAF7091523.1_4190 or lcl_CM022230.1_prot_KAF7102094.1_2915 or psaJ_GeneID:803186_photosystem_I_subunit_IX) and (lcl_CM022212.1_prot_KAF6987926.1_1055 or lcl_CM022213.1_prot_KAF6994952.1_2412 or lcl_CM022213.1_prot_KAF6994955.1_2415 or lcl_CM022216.1_prot_KAF7013733.1_966 or lcl_CM022218.1_prot_KAF7028959.1_2448 or lcl_CM022218.1_prot_KAF7029308.1_2804 or lcl_CM022223.1_prot_KAF7059574.1_3327 or lcl_CM022224.1_prot_KAF7065816.1_3032 or lcl_CM022224.1_prot_KAF7066001.1_3224 or lcl_CM022225.1_prot_KAF7076504.1_7010 or psaC_GeneID:803185_photosystem_I_subunit_VII) and PSAO and PSAK and PSAF and PSAG and PSI-P and PSAH-1 and (lcl_CM022223.1_prot_KAF7061691.1_5521 or lcl_CM022223.1_prot_KAF7061697.1_5527 or lcl_CM022224.1_prot_KAF7068498.1_5800 or lcl_CM022225.1_prot_KAF7075490.1_5968) and PSAL and PSAE-1 and PSAN)
   KEGG R09542; MetaNetX MNXR112961

6. Ferredoxin:NADP+ oxidoreductase, EC 1.18.1.2
   NADP+ + H+, proton + 2 Reduced ferredoxin <=> NADPH + 2 Oxidized ferredoxin  (chloroplast)
   Genes: FNR2 and (lcl_CM022226.1_prot_KAF7076812.1_110 or lcl_CM022227.1_prot_KAF7081965.1_194 or lcl_CM022228.1_prot_KAF7087602.1_140 or lcl_CM022229.1_prot_KAF7092683.1_243)
   KEGG R01195; MetaNetX MNXR99609

7. ferredoxin---quinone oxidoreductase (H+-translocating); NDH-1L complex; 7.1.1.10, EC 7.1.1.-
   6 H+, proton [chloroplast] + 2 Reduced ferredoxin [chloroplast] + Plastoquinone-9 [chloroplast] => 2 Oxidized ferredoxin [chloroplast] + Plastoquinol-9 [chloroplast] + 4 H+, proton [thylakoidLumen]
   Genes: lcl_CM022211.1_prot_KAF6981639.1_115 or lcl_CM022211.1_prot_KAF6983476.1_2013 or lcl_CM022211.1_prot_KAF6986173.1_4778 or lcl_CM022212.1_prot_KAF6987038.1_132 or lcl_CM022212.1_prot_KAF6991722.1_4958 or lcl_CM022213.1_prot_KAF6992645.1_33 or lcl_CM022213.1_prot_KAF6992646.1_34 or lcl_CM022213.1_prot_KAF6994268.1_1700 or lcl_CM022213.1_prot_KAF6994854.1_2313 or lcl_CM022213.1_prot_KAF6994967.1_2428 or lcl_CM022213.1_prot_KAF6995238.1_2700 or lcl_CM022216.1_prot_KAF7015735.1_3042 or lcl_CM022216.1_prot_KAF7015749.1_3056 or lcl_CM022216.1_prot_KAF7015756.1_3063 or lcl_CM022216.1_prot_KAF7020008.1_7463 or lcl_CM022217.1_prot_KAF7026211.1_6411 or lcl_CM022218.1_prot_KAF7028226.1_1691 or lcl_CM022218.1_prot_KAF7028952.1_2441 or lcl_CM022218.1_prot_KAF7028953.1_2442 or lcl_CM022218.1_prot_KAF7028958.1_2447 or lcl_CM022218.1_prot_KAF7028961.1_2450 or lcl_CM022218.1_prot_KAF7033524.1_7150 or lcl_CM022219.1_prot_KAF7040511.1_6638 or lcl_CM022220.1_prot_KAF7042873.1_1986 or lcl_CM022221.1_prot_KAF7049901.1_3080 or lcl_CM022222.1_prot_KAF7053705.1_1994 or lcl_CM022224.1_prot_KAF7069054.1_6378 or lcl_CM022225.1_prot_KAF7069849.1_101 or lcl_CM022225.1_prot_KAF7069870.1_123 or lcl_CM022225.1_prot_KAF7069886.1_140 or lcl_CM022225.1_prot_KAF7074421.1_4854 or lcl_CM022225.1_prot_KAF7075391.1_5865 or lcl_CM022226.1_prot_KAF7078058.1_1396 or lcl_CM022226.1_prot_KAF7078922.1_2282 or lcl_CM022228.1_prot_KAF7089327.1_1935 or lcl_CM022229.1_prot_KAF7095881.1_3552 or lcl_CM022230.1_prot_KAF7100242.1_1000 or lcl_CM022230.1_prot_KAF7100378.1_1136 or lcl_CM022230.1_prot_KAF7103169.1_4032 or lcl_CM022231.1_prot_KAF7108939.1_3531 or ndhA_GeneID:4074846_NADH_dehydrogenase_subunit_1 or ndhA_GeneID:803191_NADH_dehydrogenase_subunit_1 or ndhB_GeneID:803158_NADH_dehydrogenase_subunit_2 or ndhB_GeneID:803213_NADH_dehydrogenase_subunit_2 or ndhC_GeneID:803087_NADH_dehydrogenase_subunit_3 or ndhD_GeneID:803119_NADH_dehydrogenase_subunit_4 or ndhH_GeneID:803138_NADH_dehydrogenase_subunit_7 or ndhI_GeneID:803107_NADH_dehydrogenase_subunit_I or ndhJ_GeneID:803097_NADH_dehydrogenase_subunit_J or ndhK_GeneID:803151_NADH_dehydrogenase_subunit_K
   Note: 10.7554/eLife.49305

Subsystem: Lightreactions